One subsystem of 53345.74 (emmamglass/Bacterial_Pathogens_GENRE_Database), a genome-scale metabolic model of Enterococcus durans: 13 reactions and 20 genes.
The model file names no subsystems; reactions are grouped by the subsystem or pathway that their identifiers have in BiGG, VMH, KEGG or MetaCyc, so a group may be only a fragment of its pathway.
The model names genes by KEGG entries, such as edu:LIU_09235. These are probably homologs, not this organism's own genes.

reaction | equation | compartment | EC | gene rule | PMID
Digalactosyl-diacylglycerol galactohydrolase | 2,3-Di-O-acyl-1-O-(6-O-alpha-D-galactosyl-beta-D-galactosyl)-D- glycerol + H2O <-> MGDG + alpha-D-Galactose | cytosol | 3.2.1.22 | edu:LIU_09235 or ega:AL523_16740 | -
Phosphatidylglycerol:Membrane-Derived-Oligosaccharide-D-Glucose Glycerophosphotransferase | Diglucosyl-diacylglycerol + Phosphatidylglycerol <-> Glycerophosphoglycoglycerolipid + 1,2-Diacyl-sn-glycerol | cytosol | 2.7.8.20 | ehl:EHLA_0222 or edu:LIU_04610 or edu:LIU_10095 or orn:DV701_17895 | -
ATP:1,2-diacylglycerol 3-phosphotransferase | 1,2-Diacyl-sn-glycerol + ATP <-> 1,2-diacyl-sn-glycerol 3-phosphate + ADP + H+ | cytosol | 2.7.1.107 | jep:BW721_10670 or vcp:H9L18_02920 or edu:LIU_09370 or sds:SDEG_1016 | -
Acyl-Coa:1-Acyl-Sn-Glycerol-3-Phosphate 2-O-Acyltransferase | CoA + 2 H+ + 1,2-diacyl-sn-glycerol 3-phosphate <-> 1-Acyl-sn-glycerol 3-phosphate + Acyl-CoA | cytosol | 2.3.1.51 | edu:LIU_03710 | -
acyl-CoA:sn-glycerol-3-phosphate 1-O-acyltransferase | Acyl-CoA + H+ + Glycerol-3-phosphate <-> 1-Acyl-sn-glycerol 3-phosphate + CoA | cytosol | 2.3.1.15 | edu:LIU_06605 or edu:LIU_00840 | -
Acyl-Coa:1,2-Diacyl-Sn-Glycerol O-Acyltransferase | CoA + Triglyceride <-> 1,2-Diacyl-sn-glycerol + Acyl-CoA | cytosol | 2.3.1.20 | fal:FRAAL5369 | -
UDPglucose:1,2-diacylglycerol 3-D-glucosyltransferase | UDP-glucose + 1,2-Diacyl-sn-glycerol <-> Glcbeta1->3acyl2Gro + UDP | cytosol | 2.4.1.157, 2.4.1.336 | mpz:Marpi_0366 or edu:LIU_02685 | -
Diacylglycerol Acylhydrolase | H2O + 1,2-Diacyl-sn-glycerol <-> Carboxylic acid + Glyceride + H+ | cytosol | 3.1.1.3, 3.1.1.79 | bcl:ABC2996 | -
Monoacylglycerol Acylhydrolase | H2O + Glyceride <-> Carboxylic acid + H+ + Glycerol | cytosol | 3.1.1.23, 3.1.1.79 | dmt:DESME_01210 | -
Glycerol acylhydrolase | Carboxylic acid + Glycerol <-> Triglyceride | cytosol | 3.1.1.34 | - | -
Triacylglycerol acylhydrolase | Triglyceride + H2O <-> 1,2-Diacyl-sn-glycerol + Fatty acid + H+ | cytosol | 3.1.1.3 | bcl:ABC2996 | -
ATP:glycerol 3-phosphotransferase | Glycerol + ATP <-> ADP + H+ + Glycerol-3-phosphate | cytosol | 2.7.1.30 | edu:LIU_02850 | -
Glycerol:Nad+ 2-Oxidoreductase | NAD + Glycerol <-> NADH + H+ + Glycerone | cytosol | 1.1.1.6 | tfr:BR63_18785 | -

Subsystem: Glycerolipid metabolism